One subsystem of azospira_genomic (mishakula-group/community_sampling), a genome-scale metabolic model of an organism or community that the file does not name: 31 reactions and 32 genes.
The model file names no subsystems; reactions are grouped by the subsystem or pathway that their identifiers have in BiGG, VMH, KEGG or MetaCyc, so a group may be only a fragment of its pathway.

1. (3R)-3-Hydroxybutanoyl-[acyl-carrier-protein] hydro-lyase, EC 4.2.1.59, 4.2.1.58, 4.2.1.60, 4.2.1.61
   (R)-3-Hydroxybutanoyl-[acylarrier protein]0 [agri_c] + 0.01 agri_rxn05329_agri_c0_agri_c upper bound [fraction_reaction] -> H2O0 [agri_c] + But-2-enoyl-[acylarrier protein]0 [agri_c]
   Genes: agri_NZ_CP026363_1_1033863_1034276

2. Butyryl-[acyl-carrier protein]:malonyl-CoA C-acyltransferase(decarboxylating, oxoacyl- and enoyl-reducing), EC 2.3.1.86
   But-2-enoyl-[acylarrier protein]0 [agri_c] + 0.01 agri_rxn05322_agri_c0_agri_c lower bound [fraction_reaction] + H+0 [agri_c] + NADH0 [agri_c] -> Butyryl-ACP0 [agri_c] + NAD0 [agri_c]
   Genes: agri_NZ_CP026363_1_2183632_2184384 or agri_NZ_CP026363_1_2911176_2912723 or agri_NZ_CP026363_1_3367119_3365518 or agri_NZ_CP026363_1_3782193_3780637 or agri_NZ_CP026363_1_4190191_4188536 or agri_NZ_CP026363_1_4273761_4272262

3. butyryl-[acyl-carrier protein]:malonyl-[acyl-carrier-protein] C-acyltransferase (decarboxylating), EC 2.3.1.86
   0.01 agri_rxn05346_agri_c0_agri_c upper bound [fraction_reaction] + H+0 [agri_c] + Butyryl-ACP0 [agri_c] + Malonyl-acylarrierprotein-0 [agri_c] -> CO20 [agri_c] + 3-Oxohexanoyl-[acp]0 [agri_c] + ACP0 [agri_c]
   Genes: agri_NZ_CP026363_1_1854957_1856183 or agri_NZ_CP026363_1_2587588_2588541 or agri_NZ_CP026363_1_2590679_2591905 or agri_NZ_CP026363_1_2911176_2912723 or agri_NZ_CP026363_1_3367119_3365518 or agri_NZ_CP026363_1_3782193_3780637 or agri_NZ_CP026363_1_4028557_4027649 or agri_NZ_CP026363_1_4190191_4188536 or agri_NZ_CP026363_1_4273761_4272262

4. (3S)-3-Hydroxyacyl-CoA:NAD+ oxidoreductase, EC 1.1.1.35
   (S)-3-Hydroxyacyl-CoA0 [agri_c] + 0.01 agri_rxn06037_agri_c0_agri_c upper bound [fraction_reaction] + NAD0 [agri_c] <-> 0.01 agri_rxn06037_agri_c0_agri_c lower bound [fraction_reaction] + H+0 [agri_c] + NADH0 [agri_c] + 3-Oxoacyl-CoA0 [agri_c]
   Genes: agri_NZ_CP026363_1_1293933_1294778 or agri_NZ_CP026363_1_1406499_1408904 or agri_NZ_CP026363_1_4684582_4683728 or agri_NZ_CP026363_1_958901_959743

5. Acyl-CoA:acetyl-CoA C-acyltransferase, EC 2.3.1.9, 2.3.1.16
   Acyl-CoA0 [agri_c] + 0.01 agri_rxn05831_agri_c0_agri_c upper bound [fraction_reaction] + Acetyl-CoA0 [agri_c] <-> 3-Oxoacyl-CoA0 [agri_c] + 0.01 agri_rxn05831_agri_c0_agri_c lower bound [fraction_reaction] + CoA0 [agri_c]
   Genes: agri_NZ_CP026363_1_1004479_1005651 or agri_NZ_CP026363_1_1295535_1296713 or agri_NZ_CP026363_1_1296756_1297949 or agri_NZ_CP026363_1_1408927_1410102 or agri_NZ_CP026363_1_4192721_4191561

6. Tetradecanoyl-[acyl-carrier protein]:malonyl-CoA C-acyltransferase(decarboxylating, oxoacyl- and enoyl-reducing), EC 2.3.1.86
   (2E)-Tetradecenoyl-[acp]0 [agri_c] + 0.01 agri_rxn05323_agri_c0_agri_c lower bound [fraction_reaction] + H+0 [agri_c] + NADH0 [agri_c] -> Myristoyl-ACP0 [agri_c] + NAD0 [agri_c]
   Genes: agri_NZ_CP026363_1_2183632_2184384 or agri_NZ_CP026363_1_2911176_2912723 or agri_NZ_CP026363_1_3367119_3365518 or agri_NZ_CP026363_1_3782193_3780637 or agri_NZ_CP026363_1_4190191_4188536 or agri_NZ_CP026363_1_4273761_4272262

7. Tetradecanoyl-[acyl-carrier protein]:malonyl-[acyl-carrier-protein] C-acyltransferase (decarboxylating), EC 2.3.1.86
   0.01 agri_rxn05344_agri_c0_agri_c upper bound [fraction_reaction] + H+0 [agri_c] + Myristoyl-ACP0 [agri_c] + Malonyl-acylarrierprotein-0 [agri_c] -> CO20 [agri_c] + 3-oxohexadecanoyl-acp0 [agri_c] + ACP0 [agri_c]
   Genes: agri_NZ_CP026363_1_1854957_1856183 or agri_NZ_CP026363_1_2587588_2588541 or agri_NZ_CP026363_1_2590679_2591905 or agri_NZ_CP026363_1_2911176_2912723 or agri_NZ_CP026363_1_3367119_3365518 or agri_NZ_CP026363_1_3782193_3780637 or agri_NZ_CP026363_1_4028557_4027649 or agri_NZ_CP026363_1_4190191_4188536 or agri_NZ_CP026363_1_4273761_4272262

8. R08159, EC 3.1.2.14
   0.01 agri_rxn08434_agri_c0_agri_c upper bound [fraction_reaction] + H2O0 [agri_c] + Myristoyl-ACP0 [agri_c] -> H+0 [agri_c] + ACP0 [agri_c] + Myristic acid0 [agri_c]

9. Dodecanoyl-[acyl-carrier protein]:malonyl-CoA C-acyltransferase(decarboxylating, oxoacyl- and enoyl-reducing), EC 2.3.1.86
   (2E)-Dodecenoyl-[acp]0 [agri_c] + 0.01 agri_rxn05324_agri_c0_agri_c lower bound [fraction_reaction] + H+0 [agri_c] + NADH0 [agri_c] -> Dodecanoyl-ACP0 [agri_c] + NAD0 [agri_c]
   Genes: agri_NZ_CP026363_1_2183632_2184384 or agri_NZ_CP026363_1_2911176_2912723 or agri_NZ_CP026363_1_3367119_3365518 or agri_NZ_CP026363_1_3782193_3780637 or agri_NZ_CP026363_1_4190191_4188536 or agri_NZ_CP026363_1_4273761_4272262

10. dodecanoyl-[acyl-carrier-protein]:malonyl-[acyl-carrier-protein] C-acyltransferase (decarboxylating), EC 2.3.1.86
   0.01 agri_rxn05345_agri_c0_agri_c upper bound [fraction_reaction] + H+0 [agri_c] + Dodecanoyl-ACP0 [agri_c] + Malonyl-acylarrierprotein-0 [agri_c] -> CO20 [agri_c] + 3-oxotetradecanoyl-acp0 [agri_c] + ACP0 [agri_c]
   Genes: agri_NZ_CP026363_1_1854957_1856183 or agri_NZ_CP026363_1_2587588_2588541 or agri_NZ_CP026363_1_2590679_2591905 or agri_NZ_CP026363_1_2911176_2912723 or agri_NZ_CP026363_1_3367119_3365518 or agri_NZ_CP026363_1_3782193_3780637 or agri_NZ_CP026363_1_4028557_4027649 or agri_NZ_CP026363_1_4190191_4188536 or agri_NZ_CP026363_1_4273761_4272262

11. Dodecanoyl-[acyl-carrier-protein] hydrolase, EC 3.1.2.21
   0.01 agri_rxn06556_agri_c0_agri_c upper bound [fraction_reaction] + H2O0 [agri_c] + Dodecanoyl-ACP0 [agri_c] -> ddca0 [agri_c] + H+0 [agri_c] + ACP0 [agri_c]
   Genes: agri_NZ_CP026363_1_135003_132610 or agri_NZ_CP026363_1_178592_176514 or agri_NZ_CP026363_1_186920_184758

12. Octanoyl-[acyl-carrier protein]:malonyl-CoA C-acyltransferase(decarboxylating, oxoacyl- and enoyl-reducing), EC 2.3.1.86
   (2E)-Octenoyl-[acp]0 [agri_c] + 0.01 agri_rxn05325_agri_c0_agri_c lower bound [fraction_reaction] + H+0 [agri_c] + NADH0 [agri_c] -> Octanoyl-ACP0 [agri_c] + NAD0 [agri_c]
   Genes: agri_NZ_CP026363_1_2183632_2184384 or agri_NZ_CP026363_1_2911176_2912723 or agri_NZ_CP026363_1_3367119_3365518 or agri_NZ_CP026363_1_3782193_3780637 or agri_NZ_CP026363_1_4190191_4188536 or agri_NZ_CP026363_1_4273761_4272262

13. Octanoyl-[acyl-carrier protein]:malonyl-[acyl-carrier-protein] C-acyltransferase (decarboxylating), EC 2.3.1.86
   Malonyl-acylarrierprotein-0 [agri_c] + 0.01 agri_rxn05343_agri_c0_agri_c upper bound [fraction_reaction] + H+0 [agri_c] + Octanoyl-ACP0 [agri_c] -> ACP0 [agri_c] + CO20 [agri_c] + 3-oxodecanoyl-acp0 [agri_c]
   Genes: agri_NZ_CP026363_1_1854957_1856183 or agri_NZ_CP026363_1_2587588_2588541 or agri_NZ_CP026363_1_2590679_2591905 or agri_NZ_CP026363_1_2911176_2912723 or agri_NZ_CP026363_1_3367119_3365518 or agri_NZ_CP026363_1_3782193_3780637 or agri_NZ_CP026363_1_4028557_4027649 or agri_NZ_CP026363_1_4190191_4188536 or agri_NZ_CP026363_1_4273761_4272262

14. R08157, EC 3.1.2.14
   0.01 agri_rxn08438_agri_c0_agri_c upper bound [fraction_reaction] + H2O0 [agri_c] + Octanoyl-ACP0 [agri_c] -> H+0 [agri_c] + ACP0 [agri_c] + octanoate0 [agri_c]

15. Hexanoyl-[acyl-carrier protein]:malonyl-CoA C-acyltransferase(decarboxylating, oxoacyl- and enoyl-reducing), EC 2.3.1.86
   (2E)-Hexenoyl-[acp]0 [agri_c] + 0.01 agri_rxn05326_agri_c0_agri_c lower bound [fraction_reaction] + H+0 [agri_c] + NADH0 [agri_c] -> Hexanoyl-ACP0 [agri_c] + NAD0 [agri_c]
   Genes: agri_NZ_CP026363_1_2183632_2184384 or agri_NZ_CP026363_1_2911176_2912723 or agri_NZ_CP026363_1_3367119_3365518 or agri_NZ_CP026363_1_3782193_3780637 or agri_NZ_CP026363_1_4190191_4188536 or agri_NZ_CP026363_1_4273761_4272262

16. hexanoyl-[acyl-carrier protein]:malonyl-[acyl-carrier-protein] C-acyltransferase (decarboxylating), EC 2.3.1.86
   0.01 agri_rxn05350_agri_c0_agri_c upper bound [fraction_reaction] + H+0 [agri_c] + Hexanoyl-ACP0 [agri_c] + Malonyl-acylarrierprotein-0 [agri_c] -> CO20 [agri_c] + 3-oxooctanoyl-acp0 [agri_c] + ACP0 [agri_c]
   Genes: agri_NZ_CP026363_1_1854957_1856183 or agri_NZ_CP026363_1_2587588_2588541 or agri_NZ_CP026363_1_2590679_2591905 or agri_NZ_CP026363_1_2911176_2912723 or agri_NZ_CP026363_1_3367119_3365518 or agri_NZ_CP026363_1_3782193_3780637 or agri_NZ_CP026363_1_4028557_4027649 or agri_NZ_CP026363_1_4190191_4188536 or agri_NZ_CP026363_1_4273761_4272262

17. Decanoyl-[acyl-carrier protein]:malonyl-CoA C-acyltransferase(decarboxylating, oxoacyl- and enoyl-reducing), EC 2.3.1.86
   (2E)-Decenoyl-[acp]0 [agri_c] + 0.01 agri_rxn05327_agri_c0_agri_c lower bound [fraction_reaction] + H+0 [agri_c] + NADH0 [agri_c] -> Decanoyl-ACP0 [agri_c] + NAD0 [agri_c]
   Genes: agri_NZ_CP026363_1_2183632_2184384 or agri_NZ_CP026363_1_2911176_2912723 or agri_NZ_CP026363_1_3367119_3365518 or agri_NZ_CP026363_1_3782193_3780637 or agri_NZ_CP026363_1_4190191_4188536 or agri_NZ_CP026363_1_4273761_4272262

18. Decanoyl-[acyl-carrier protein]:malonyl-[acyl-carrier-protein] C-acyltransferase (decarboxylating), EC 2.3.1.86
   0.01 agri_rxn05348_agri_c0_agri_c upper bound [fraction_reaction] + H+0 [agri_c] + Decanoyl-ACP0 [agri_c] + Malonyl-acylarrierprotein-0 [agri_c] -> CO20 [agri_c] + 3-oxododecanoyl-acp0 [agri_c] + ACP0 [agri_c]
   Genes: agri_NZ_CP026363_1_1854957_1856183 or agri_NZ_CP026363_1_2587588_2588541 or agri_NZ_CP026363_1_2590679_2591905 or agri_NZ_CP026363_1_2911176_2912723 or agri_NZ_CP026363_1_3367119_3365518 or agri_NZ_CP026363_1_3782193_3780637 or agri_NZ_CP026363_1_4028557_4027649 or agri_NZ_CP026363_1_4190191_4188536 or agri_NZ_CP026363_1_4273761_4272262

19. R08158, EC 3.1.2.14
   0.01 agri_rxn08433_agri_c0_agri_c upper bound [fraction_reaction] + H2O0 [agri_c] + Decanoyl-ACP0 [agri_c] -> H+0 [agri_c] + ACP0 [agri_c] + Decanoate0 [agri_c]

20. (3R)-3-Hydroxybutanoyl-[acyl-carrier protein]:NADP+ oxidoreductase, EC 2.3.1.86
   0.01 agri_rxn05339_agri_c0_agri_c upper bound [fraction_reaction] + NADP0 [agri_c] + (R)-3-Hydroxybutanoyl-[acylarrier protein]0 [agri_c] <-> Acetoacetyl-ACP0 [agri_c] + 0.01 agri_rxn05339_agri_c0_agri_c lower bound [fraction_reaction] + H+0 [agri_c] + NADPH0 [agri_c]
   Genes: agri_NZ_CP026363_1_2589518_2590252 or agri_NZ_CP026363_1_2911176_2912723 or agri_NZ_CP026363_1_3367119_3365518 or agri_NZ_CP026363_1_3782193_3780637 or agri_NZ_CP026363_1_4190191_4188536 or agri_NZ_CP026363_1_4273761_4272262

21. Tetradecanoyl-[acyl-carrier protein]:malonyl-CoA C-acyltransferase(decarboxylating, oxoacyl- and enoyl-reducing and thioester-hydrolysing), EC 2.3.1.85, 2.3.1.86
   0.01 agri_rxn05351_agri_c0_agri_c lower bound [fraction_reaction] + H+0 [agri_c] + NADPH0 [agri_c] + (2E)-Tetradecenoyl-[acp]0 [agri_c] -> NADP0 [agri_c] + Myristoyl-ACP0 [agri_c]
   Genes: agri_NZ_CP026363_1_2183635_2184387 or agri_NZ_CP026363_1_2911176_2912723 or agri_NZ_CP026363_1_3367119_3365518 or agri_NZ_CP026363_1_3782193_3780637 or agri_NZ_CP026363_1_4190191_4188536 or agri_NZ_CP026363_1_4273761_4272262 or agri_NZ_CP026363_1_4850245_4849508

22. Octanoyl-[acyl-carrier protein]:malonyl-CoA C-acyltransferase(decarboxylating, oxoacyl- and enoyl-reducing and thioester-hydrolysing), EC 2.3.1.85, 2.3.1.86
   0.01 agri_rxn05352_agri_c0_agri_c lower bound [fraction_reaction] + H+0 [agri_c] + NADPH0 [agri_c] + (2E)-Octenoyl-[acp]0 [agri_c] -> NADP0 [agri_c] + Octanoyl-ACP0 [agri_c]
   Genes: agri_NZ_CP026363_1_2183635_2184387 or agri_NZ_CP026363_1_2911176_2912723 or agri_NZ_CP026363_1_3367119_3365518 or agri_NZ_CP026363_1_3782193_3780637 or agri_NZ_CP026363_1_4190191_4188536 or agri_NZ_CP026363_1_4273761_4272262 or agri_NZ_CP026363_1_4850245_4849508

23. Butyryl-[acyl-carrier protein]:malonyl-CoA C-acyltransferase(decarboxylating, oxoacyl- and enoyl-reducing and thioester-hydrolysing), EC 1.3.1.10, 1.3.1.104, 1.3.1.39
   0.01 agri_rxn05353_agri_c0_agri_c lower bound [fraction_reaction] + H+0 [agri_c] + NADPH0 [agri_c] + But-2-enoyl-[acylarrier protein]0 [agri_c] -> NADP0 [agri_c] + Butyryl-ACP0 [agri_c]
   Genes: agri_NZ_CP026363_1_2183635_2184387 or agri_NZ_CP026363_1_4850245_4849508

24. Dodecanoyl-[acyl-carrier protein]: malonyl-CoA C-acyltransferase(decarboxylating, oxoacyl- and enoyl-reducing and thioester-hydrolysing), EC 2.3.1.85, 2.3.1.86
   0.01 agri_rxn05355_agri_c0_agri_c lower bound [fraction_reaction] + H+0 [agri_c] + NADPH0 [agri_c] + (2E)-Dodecenoyl-[acp]0 [agri_c] -> NADP0 [agri_c] + Dodecanoyl-ACP0 [agri_c]
   Genes: agri_NZ_CP026363_1_2183635_2184387 or agri_NZ_CP026363_1_2911176_2912723 or agri_NZ_CP026363_1_3367119_3365518 or agri_NZ_CP026363_1_3782193_3780637 or agri_NZ_CP026363_1_4190191_4188536 or agri_NZ_CP026363_1_4273761_4272262 or agri_NZ_CP026363_1_4850245_4849508

25. Decanoyl-[acyl-carrier protein]:malonyl-CoA C-acyltransferase(decarboxylating, oxoacyl- and enoyl-reducing and thioester-hydrolysing), EC 2.3.1.85, 2.3.1.86
   0.01 agri_rxn05356_agri_c0_agri_c lower bound [fraction_reaction] + H+0 [agri_c] + NADPH0 [agri_c] + (2E)-Decenoyl-[acp]0 [agri_c] -> NADP0 [agri_c] + Decanoyl-ACP0 [agri_c]
   Genes: agri_NZ_CP026363_1_2183635_2184387 or agri_NZ_CP026363_1_2911176_2912723 or agri_NZ_CP026363_1_3367119_3365518 or agri_NZ_CP026363_1_3782193_3780637 or agri_NZ_CP026363_1_4190191_4188536 or agri_NZ_CP026363_1_4273761_4272262 or agri_NZ_CP026363_1_4850245_4849508

26. Hexanoyl-[acyl-carrier protein]:oxoacyl- and enoyl-reducing and thioester-hydrolysing), EC 2.3.1.85, 2.3.1.86
   0.01 agri_rxn05357_agri_c0_agri_c lower bound [fraction_reaction] + H+0 [agri_c] + NADPH0 [agri_c] + (2E)-Hexenoyl-[acp]0 [agri_c] -> NADP0 [agri_c] + Hexanoyl-ACP0 [agri_c]
   Genes: agri_NZ_CP026363_1_2183635_2184387 or agri_NZ_CP026363_1_2911176_2912723 or agri_NZ_CP026363_1_3367119_3365518 or agri_NZ_CP026363_1_3782193_3780637 or agri_NZ_CP026363_1_4190191_4188536 or agri_NZ_CP026363_1_4273761_4272262 or agri_NZ_CP026363_1_4850245_4849508

27. R07765, EC 1.3.1.9
   (2E)-Octadecenoyl-[acp]0 [agri_c] + 0.01 agri_rxn07579_agri_c0_agri_c upper bound [fraction_reaction] + H+0 [agri_c] + NADH0 [agri_c] -> Stearoyl-[acylarrier protein]0 [agri_c] + NAD0 [agri_c]
   Genes: agri_NZ_CP026363_1_2183632_2184384

28. RXN-9548.d, EC 3.1.2.14
   0.01 agri_rxn34724_agri_c0_agri_c upper bound [fraction_reaction] + H2O0 [agri_c] + Stearoyl-[acylarrier protein]0 [agri_c] -> H+0 [agri_c] + ACP0 [agri_c] + ocdca0 [agri_c]

29. R08163, EC 3.1.2.14
   Octadecanoyl-ACP0 [agri_c] + 0.01 agri_rxn09456_agri_c0_agri_c upper bound [fraction_reaction] + H2O0 [agri_c] -> H+0 [agri_c] + ACP0 [agri_c] + ocdca0 [agri_c]

30. biotin-carboxyl-carrier-protein:carbon-dioxide ligase (ADP-forming), EC 6.3.4.14
   Holo-[carboxylase]0 [agri_c] + 0.01 agri_rxn06672_agri_c0_agri_c upper bound [fraction_reaction] + ATP0 [agri_c] + H2CO30 [agri_c] -> Carboxybiotinarboxylarrier protein0 [agri_c] + Phosphate0 [agri_c] + H+0 [agri_c] + ADP0 [agri_c]
   Genes: agri_NZ_CP026363_1_2117537_2114094 or agri_NZ_CP026363_1_2354781_2356133 or agri_NZ_CP026363_1_3214973_3213642 or agri_NZ_CP026363_1_3561554_3560205

31. Acetyl-CoA:carbon-dioxide ligase (ADP-forming), EC 2.1.3.15
   0.01 agri_rxn06673_agri_c0_agri_c upper bound [fraction_reaction] + Acetyl-CoA0 [agri_c] + Carboxybiotinarboxylarrier protein0 [agri_c] -> Malonyl-CoA0 [agri_c] + Holo-[carboxylase]0 [agri_c]
   Genes: agri_NZ_CP026363_1_4518256_4517327 and agri_NZ_CP026363_1_4519179_4518256

Subsystem: Fatty acid biosynthesis